A KEGG organism pathway
Organism: Pectobacterium atrosepticum JG10-08 (Prokaryotes > Bacteria > Enterobacteria > Pectobacterium)
Genes are placed on KEGG's reference pathway by orthology. The organism may not use every step.

## Reaction sequence 1
(1) Nitrate => Nitrite. Nitrite + Acceptor + H2O <=> Nitrate + Reduced acceptor (R00798, EC 1.7.99.-). Catalysed by nitrate reductase / nitrite oxidoreductase, alpha subunit: narZ (EV46_09765); nitrate reductase / nitrite oxidoreductase, beta subunit: narH (EV46_09770); assimilatory nitrate reductase catalytic subunit: EV46_14780; nitrate reductase gamma subunit: narI (EV46_09780); nitrate reductase (cytochrome): EV46_09095; nitrate reductase (cytochrome), electron transfer subunit: napB (EV46_09080). Alternatively: Nitrate + Hydroquinone <=> Nitrite + Quinone + H2O (R09497, EC 1.7.5.1). Catalysed by nitrate reductase / nitrite oxidoreductase, alpha subunit: narZ; nitrate reductase / nitrite oxidoreductase, beta subunit: narH; nitrate reductase gamma subunit: narI. Alternatively: 2 Ferrocytochrome + Nitrate <=> 2 Ferricytochrome + Nitrite + H2O (R03071, EC 1.9.6.1). Catalysed by nitrate reductase (cytochrome): EV46_09095.
(2) Nitrite => Ammonia. Ammonia + 3 NAD+ + 2 H2O <=> Nitrite + 3 NADH + 3 H+ (R00787, EC 1.7.1.15, 1.7.1.4). Catalysed by nitrite reductase [NAD(P)H]: EV46_14785; nitrite reductase (NADH) large subunit: EV46_20300; nitrite reductase (NADH) small subunit: nirD (EV46_20305). Alternatively: Ammonia + 2 H2O + 6 Ferricytochrome c <=> Nitrite + 6 Ferrocytochrome c + 6 H+ (R05712, EC 1.7.2.2). Catalysed by nitrite reductase (cytochrome c-552): nrfA (EV46_08990).

## Further reactions
Nitrogen => Ammonia. 16 ATP + Nitrogen + 8 Reduced ferredoxin + 8 H+ + 16 H2O <=> 16 Orthophosphate + 16 ADP + 8 Oxidized ferredoxin + 2 Ammonia + Hydrogen (R05185, EC 1.18.6.1). Catalysed by nitrogenase molybdenum-iron protein alpha chain: EV46_14585; nitrogenase iron protein NifH: nifH (EV46_14590); nitrogenase molybdenum-iron protein beta chain: EV46_14580.

Name of this pathway: Nitrogen cycle - Pectobacterium atrosepticum JG10-08
KEGG pathway patr01310
Class: Pathway map

This map is essentially the same as map00910 Nitrogen metabolism, but an emphasis here is how chemical compounds are transformed as a biogeochemical cycle and how different microorganisms are involved in specific transformation processes represented by KEGG module M numbers. They include: nitrogen fixation of converting atmospheric nitrogen to ammonia by diazotrophs, such as Rhizobium and Klebsiella, nitrification or oxidation of ammonia to nitrite and nitrate by denitrifying bacteria, such as Nitrosospira, denitrification or reduction of nitrate ultimately to molecular nitrogen by denitrifying bacteria, such as Pseudomonas, dissimilatory nitrate reduction from nitrate to ammonia by many bacteria including Enterobacteria, and annamox or anaerobic ammonium oxidation for conversion of nitrite and ammonium ion directly to molecular nitrogen by certain Planctomycetota. In the nitrogen cycle, eukaryotes are involved only in the energy-consuming assimilatory nitrate reduction. More details of organism groups responsible for each transformation step can be viewed from Taxonomy mapping.

## Modules complete in this genome
Assimilatory nitrate reduction, nitrate => ammonia (M00531)
Dissimilatory nitrate reduction, nitrate => ammonia (M00530)
Nitrogen fixation, nitrogen => ammonia (M00175)
